ZS_bin_12_pep (JianfengLiu1/Biohydrogen_GEMs_iMeta): Amino acids and related molecules
Organism: an organism or community that the file does not name
9 reactions and 7 genes.
The model file names no subsystems; reactions are grouped by the subsystem or pathway that their identifiers have in BiGG, VMH, KEGG or MetaCyc, so a group may be only a fragment of its pathway.

reaction | equation | compartment | EC | gene rule | PMID
D alanyl aminopeptidase | D-Alanyl-D-alanine + H2O -> 2 D-Alanine | extracellular space | 3.4.13.22 | ZS_bin_12_GM002175 | -
Dihydroxy acid dehydratase  2 3 dihydroxy 3 methylpentanoate | (R)-2,3-Dihydroxy-3-methylpentanoate -> R 2 Oxo 3 methylpentanoate + H2O | cytosol | - | ZS_bin_12_GM001616 | -
Isoleucine dehydrogenase | H2O + L-Isoleucine + Nicotinamide adenine dinucleotide <-> R 2 Oxo 3 methylpentanoate + H+ + Nicotinamide adenine dinucleotide - reduced + Ammonium | cytosol | 1.4.1.20, 1.4.1.9 | - | -
Imidazole glycerol 3 phosphate synthase | L-Glutamine + 5-[(5-phospho-1-deoxyribulos-1-ylamino)methylideneamino]-1-(5-phosphoribosyl)imidazole-4-carboxamide -> 5-Amino-1-(5-Phospho-D-ribosyl)imidazole-4-carboxamide + D-erythro-1-(Imidazol-4-yl)glycerol 3-phosphate + L-Glutamate + H+ | cytosol | 2.4.2.-, 4.1.3.- | ZS_bin_12_GM000493 | -
Imidazoleglycerol phosphate dehydratase | D-erythro-1-(Imidazol-4-yl)glycerol 3-phosphate -> H2O + 3-(Imidazol-4-yl)-2-oxopropyl phosphate | cytosol | 4.2.1.19 | ZS_bin_12_GM000974 | -
Histidinol phosphate transaminase | L-Glutamate + 3-(Imidazol-4-yl)-2-oxopropyl phosphate <-> 2-Oxoglutarate + L-Histidinol phosphate | cytosol | 2.6.1.9 | ZS_bin_12_GM000961 | -
L amino acid ligase  L glycine L glycine | ATP + 2 Glycine -> ADP + Glycylglycine + H+ + Phosphate | cytosol | - | - | -
Ornithine carbamoyltransferase | Carbamoyl phosphate + L Ornithine <-> L-Citrulline + H+ + Phosphate | cytosol | 2.1.3.3 | ZS_bin_12_GM000665 | -
2 keto 4 methylthiobutyrate transamination | 2-keto-4-methylthiobutyrate + L-Aspartate -> L-Methionine + Oxaloacetate | cytosol | - | ZS_bin_12_GM000750 | -

Genes: ZS_bin_12_GM002175, ZS_bin_12_GM001616, ZS_bin_12_GM000961, ZS_bin_12_GM000493, ZS_bin_12_GM000974, ZS_bin_12_GM000665, ZS_bin_12_GM000750